One subsystem of filtered-Reactions.tbl (DriesClose/Validation-PaRMMoSaHN), a genome-scale metabolic model of an organism or community that the file does not name: 7 reactions and 1 gene.

1. glycerol-3-phosphate dehydrogenase (menaquinone 7), EC 1.1.5.3
   Glycerol-3-phosphate + Menaquinone 7 → Glycerone-phosphate + mql7  (cytosol)
   Genes: KDHFCO_05760

2. sn-glycerol 3-phosphate:ubiquinone-8 oxidoreductase, EC 1.1.5.3
   Glycerol-3-phosphate + Ubiquinone-8 → Glycerone-phosphate + Ubiquinol-8  (cytosol)
   Genes: KDHFCO_05760

3. glycerol-3-phosphate dehydrogenase (menaquinone-8), EC 1.1.5.3
   Glycerol-3-phosphate + Menaquinone 8 → Glycerone-phosphate + Menaquinol 8  (cytosol)
   Genes: KDHFCO_05760

4. anaerobic glycerol-3-phosphate dehydrogenase, EC 1.1.5.3
   Glycerol-3-phosphate + 2-Demethylmenaquinone 8 → Glycerone-phosphate + 2-Demethylmenaquinol 8  (cytosol)
   Genes: KDHFCO_05760

5. glycerol-3-phosphate dehydrogenase (methylmenaquinone 7), EC 1.1.5.3
   Glycerol-3-phosphate + methylmenaquinone 7 → Glycerone-phosphate + methymenaquinol 7  (cytosol)
   Genes: KDHFCO_05760

6. sn-glycerol 3-phosphate:ubiquinone oxidoreductase, EC 1.1.5.3
   Glycerol-3-phosphate + Q → Glycerone-phosphate + QH2  (cytosol)
   Genes: KDHFCO_05760

7. sn-glycerol 3-phosphate:quinone oxidoreductase, EC 1.1.5.3
   Glycerol-3-phosphate + Chinone → Glycerone-phosphate + Quinol  (cytosol)
   Genes: KDHFCO_05760

Subsystem: glycerol-3-phosphate to fumarate electron transfer